Path2Models BMID000000142495: Xylene degradation
Organism: Bartonella australis (strain Aust/NH1)
1 reaction and 1 gene.
The model assigns no subsystems; reactions are grouped by the KEGG pathway of their KEGG reaction, so a group may be only a fragment of its pathway. Arrows are two-way because the pipeline did not curate directions.

reaction | equation | compartment | EC | gene rule | PMID
MNXR30526_i: 2-Hydroxy-5-methyl-cis,cis-muconate 2-Oxo-5-methyl-cis-muconate isomerase | 2-Hydroxy-5-methyl-cis,cis-muconate <-> 5-methyl-2-oxo-3-hexene-1,6-dioate | intracellular | 5.3.2.- | BAnh1_10690 | -